One subsystem of Roseibium_suaedae (AuReMe/HoloInteract), a genome-scale metabolic model of Roseibium suaedae: 5 reactions and 5 genes.

1. 5-(carboxyamino)imidazole ribonucleotide mutase
   5-amino-1-(5-phospho-D-ribosyl)imidazole-4-carboxylate + 2 H+ <=> 5-amino-1-(5-phospho-β-D-ribosyl)imidazole + CO2  (cytosol)
   Genes: BUA94_RS13125

2. bifunctional phosphoribosylaminoimidazolecarboxamide formyltransferase/IMP cyclohydrolase
   IMP + H2O <=> 5-formamido-1-(5-phospho-D-ribosyl)-imidazole-4-carboxamide  (cytosol)
   Genes: BUA94_RS17940

3. bifunctional phosphoribosylaminoimidazolecarboxamide formyltransferase/IMP cyclohydrolase
   an N10-formyltetrahydrofolate + 5-amino-1-(5-phospho-D-ribosyl)imidazole-4-carboxamide <=> a tetrahydrofolate + 5-formamido-1-(5-phospho-D-ribosyl)-imidazole-4-carboxamide  (cytosol)
   Genes: BUA94_RS17940

4. phosphoribosylaminoimidazolesuccinocarboxamide synthase
   ATP + 5-amino-1-(5-phospho-D-ribosyl)imidazole-4-carboxylate + L-aspartate => H+ + ADP + phosphate + 5'-phosphoribosyl-4-(N-succinocarboxamide)-5-aminoimidazole  (cytosol)
   Genes: (BUA94_RS09230) or (BUA94_RS13800)

5. adenylosuccinate lyase
   5'-phosphoribosyl-4-(N-succinocarboxamide)-5-aminoimidazole => fumarate + 5-amino-1-(5-phospho-D-ribosyl)imidazole-4-carboxamide  (cytosol)
   Genes: BUA94_RS09190

Genes: BUA94_RS09190, BUA94_RS17940, BUA94_RS13125, BUA94_RS09230, BUA94_RS13800

Subsystem: inosine-5'-phosphate biosynthesis II